One subsystem of filtered-Reactions.tbl (DriesClose/Validation-PaRMMoSaHN), a genome-scale metabolic model of an organism or community that the file does not name: 21 reactions and 6 genes.

1. Acetyl-CoA:acetyl-CoA C-acetyltransferase, EC 2.3.1.16, 2.3.1.9
   2 Acetyl-CoA <-> CoA + Acetoacetyl-CoA  (cytosol)
   Genes: NOEMGP_10645 or NOEMGP_14215 or NOEMGP_15040
   KEGG R00238; MetaNetX MNXR95194

2. (S)-3-Hydroxybutanoyl-CoA:NAD+ oxidoreductase, EC 1.1.1.35
   NAD + (S)-3-Hydroxybutyryl-CoA <-> H+ + NADH + Acetoacetyl-CoA  (cytosol)
   Genes: NOEMGP_10635 or NOEMGP_14205 or NOEMGP_15045
   KEGG R01975; MetaNetX MNXR100541

3. butanoyl-CoA:acetyl-CoA C-butanoyltransferase, EC 2.3.1.9, 2.3.1.16
   Acetyl-CoA + Butyryl-CoA <-> CoA + 3-Oxohexanoyl-CoA  (cytosol)
   Genes: NOEMGP_10645 or NOEMGP_14215 or NOEMGP_15040
   KEGG R01177; MetaNetX MNXR95196

4. (S)-Hydroxyhexanoyl-CoA:NAD+ oxidoreductase, EC 1.1.1.35
   NAD + (S)-Hydroxyhexanoyl-CoA <-> H+ + NADH + 3-Oxohexanoyl-CoA  (cytosol)
   Genes: NOEMGP_10635 or NOEMGP_14205 or NOEMGP_15045
   KEGG R04748; MetaNetX MNXR100543

5. (S)-3-Hydroxyhexadecanoyl-CoA:NAD+ oxidoreductase, EC 1.1.1.35
   NAD + (S)-3-Hydroxyhexadecanoyl-CoA <-> H+ + NADH + 3-Oxopalmitoyl-CoA  (cytosol)
   Genes: NOEMGP_10635 or NOEMGP_14205 or NOEMGP_15045
   KEGG R04737; MetaNetX MNXR100548

6. (S)-3-Hydroxydodecanoyl-CoA:NAD+ oxidoreductase, EC 1.1.1.35
   NAD + (S)-3-Hydroxydodecanoyl-CoA <-> H+ + NADH + 3-Oxododecanoyl-CoA  (cytosol)
   Genes: NOEMGP_10635 or NOEMGP_14205 or NOEMGP_15045
   KEGG R04741; MetaNetX MNXR100546

7. (S)-Hydroxydecanoyl-CoA:NAD+ oxidoreductase, EC 1.1.1.35
   NAD + (S)-Hydroxydecanoyl-CoA <-> H+ + NADH + 3-Oxodecanoyl-CoA  (cytosol)
   Genes: NOEMGP_10635 or NOEMGP_14205 or NOEMGP_15045
   KEGG R04743; MetaNetX MNXR100545

8. (S)-Hydroxyoctanoyl-CoA:NAD+ oxidoreductase, EC 1.1.1.35
   NAD + (S)-Hydroxyoctanoyl-CoA <-> H+ + NADH + 3-Oxooctanoyl-CoA  (cytosol)
   Genes: NOEMGP_10635 or NOEMGP_14205 or NOEMGP_15045
   KEGG R04745; MetaNetX MNXR100544

9. 3alpha,7alpha,24-trihydroxy-5beta-cholestanoyl-CoA:NAD+ oxidoreductase, EC 1.1.1.35
   NAD + 3alpha,7alpha,24-Trihydroxy-5beta-cholestanoyl-CoA <-> H+ + NADH + 3alpha,7alpha-Dihydroxy-5beta-24-oxocholestanoyl-CoA  (cytosol)
   Genes: NOEMGP_10635 or NOEMGP_14205 or NOEMGP_15045
   KEGG R04810; MetaNetX MNXR109134

10. 3alpha,7alpha,12alpha,24-tetrahydroxy-5beta-cholestanoyl-CoA:NAD+ oxidoreductase, EC 1.1.1.35
   NAD + 3alpha,7alpha,12alpha,24-Tetrahydroxy-5beta-cholestanoyl-CoA <-> H+ + NADH + 3alpha,7alpha,12alpha-Trihydroxy-5beta-24-oxocholestanoyl-CoA  (cytosol)
   Genes: NOEMGP_10635 or NOEMGP_14205 or NOEMGP_15045
   KEGG R04812; MetaNetX MNXR109136

11. 3alpha,7alpha,12alpha,24-tetrahydroxy-5beta-cholestanoyl-CoA:NAD+ oxidoreductase, EC 1.1.1.35
   NAD + (24R,25R)-3alpha,7alpha,12alpha,24-Tetrahydroxy-5beta-cholestan-26- oyl-CoA <-> H+ + NADH + 3alpha,7alpha,12alpha-Trihydroxy-5beta-24-oxocholestanoyl-CoA  (cytosol)
   Genes: NOEMGP_10635 or NOEMGP_14205 or NOEMGP_15045

12. (3S)-3-Hydroxyacyl-CoA:NAD+ oxidoreductase, EC 1.1.1.35
   NAD + (Hydroxymethylphenyl)succinyl-CoA <-> H+ + NADH + Benzoylsuccinyl-CoA  (cytosol)
   Genes: NOEMGP_10635 or NOEMGP_14205 or NOEMGP_15045
   KEGG R05575; MetaNetX MNXR109693

13. (S)-3-hydroxyacyl-CoA:NAD+ oxidoreductase, EC 1.1.1.35
   H+ + NADH + 3-Oxoadipyl-CoA -> NAD + (3S)-3-Hydroxyadipyl-CoA  (cytosol)
   Genes: NOEMGP_10635 or NOEMGP_14205 or NOEMGP_15045
   KEGG R06941; MetaNetX MNXR100555

14. (3S)-3-Hydroxyacyl-CoA:NAD+ oxidoreductase, EC 1.1.1.35
   NAD + (S)-3-Hydroxyacyl-CoA <-> H+ + NADH + 3-Oxoacyl-CoA  (cytosol)
   Genes: NOEMGP_10635 or NOEMGP_14205 or NOEMGP_15045
   KEGG R01778; MetaNetX MNXR100551

15. (S)-3-Hydroxytetradecanoyl-CoA:NAD+ oxidoreductase, EC 1.1.1.35
   H+ + NADH + 3-Oxotetradecanoyl-CoA -> NAD + (S)-3-Hydroxytetradecanoyl-CoA  (cytosol)
   Genes: NOEMGP_10635 or NOEMGP_14205 or NOEMGP_15045
   KEGG R04739; MetaNetX MNXR100547

16. rxn07680, EC 1.1.1.35
   NAD + 3-Hydroxy-OPC8-CoA <-> H+ + NADH + 3-Oxo-OPC8-CoA  (cytosol)
   Genes: NOEMGP_10635 or NOEMGP_14205 or NOEMGP_15045
   KEGG R07890; MetaNetX MNXR111473

17. rxn07684, EC 1.1.1.35
   NAD + 3-Hydroxy-OPC6-CoA <-> H+ + NADH + 3-Oxo-OPC6-CoA  (cytosol)
   Genes: NOEMGP_10635 or NOEMGP_14205 or NOEMGP_15045
   KEGG R07894; MetaNetX MNXR111477

18. rxn07688, EC 1.1.1.35
   NAD + 3-Hydroxy-OPC4-CoA <-> H+ + NADH + 3-Oxo-OPC4-CoA  (cytosol)
   Genes: NOEMGP_10635 or NOEMGP_14205 or NOEMGP_15045
   KEGG R07898; MetaNetX MNXR111481

19. 3-hydroxy-5-methylhex-4-enoyl-CoA:NAD+ oxidoreductase, EC 1.1.1.35
   NAD + 3-Hydroxy-5-methylhex-4-enoyl-CoA <-> H+ + NADH + 5-Methyl-3-oxo-4-hexenoyl-CoA  (cytosol)
   Genes: NOEMGP_10635 or NOEMGP_14205 or NOEMGP_15045
   KEGG R08094; MetaNetX MNXR111673

20. 3-hydroxyacyl-CoA dehydrogenase (3-oxooctadecanoyl-CoA), EC 1.1.1.35
   NAD + (S)-3-Hydroxyoctadecanoyl-CoA -> H+ + NADH + 3-Oxostearoyl-CoA  (cytosol)
   Genes: NOEMGP_10635 or NOEMGP_14205 or NOEMGP_15045

21. 3-Hydroxy-2-methylpropanoate:NAD+ oxidoreductase, EC 1.1.1.35
   NAD + (2R)-3-hydroxy-2-methylpropanoate <-> H+ + NADH + (2S)-2-methyl-3-oxopropanoate  (cytosol)
   Genes: NOEMGP_10635 or NOEMGP_14205 or NOEMGP_15045

Subsystem: 2-methylpropene degradation